One subsystem of 1261069.4 (emmamglass/bacterialvaginosis_interactions), a genome-scale metabolic model of Gardnerella vaginalis JCP8481A: 35 reactions and 35 genes.
The model file names no subsystems; reactions are grouped by the subsystem or pathway that their identifiers have in BiGG, VMH, KEGG or MetaCyc, so a group may be only a fragment of its pathway.
The model names genes by KEGG entries, such as gva:HMPREF0424_0916. These are probably homologs, not this organism's own genes.

- Orotidylic acid + H+ => UMP + CO2 in the cytosol. ODCase (EC 4.1.1.23), encoded by gva:HMPREF0424_0916 or gva:HMPREF0424_0925.
- ATP + H+ + UMP <=> ADP + UDP in the cytosol. Ump Kinase (EC 2.7.4.14, 2.7.4.22, 2.7.4.4), encoded by ske:Sked_19860 or gva:HMPREF0424_0807.
- H2O + UMP => Phosphate + Uridine in the cytosol. Rxnqt-4150 (EC 3.1.3.5), encoded by bana:BARAN1_0251.
- Uridine + Phosphate <=> Uracil + Ribose 1-phosphate in the cytosol. Uridine:Phosphate Alpha-D-Ribosyltransferase (EC 2.4.2.2, 2.4.2.3), encoded by psyt:DSAG12_03462.
- Uracil + PRPP => PPi + H+ + UMP in the cytosol. UMP diphosphorylase (EC 2.4.2.9), encoded by gvg:HMPREF0421_20089.
- Uridine + dUTP <=> H+ + UMP + dUDP in the cytosol. dUTP:uridine 5'-phosphotransferase (EC 2.7.1.48), no gene assigned.
- UDP + trdrd <=> dUDP + H2O + trdox in the cytosol. 2'-Deoxyuridine 5'-diphosphate:oxidized-thioredoxin (EC 1.17.4.1), encoded by gva:HMPREF0424_0177 or kcr:Kcr_0134 or gva:HMPREF0424_0176 or jpo:G7058_09485.
- ATP + H+ + dUMP <=> ADP + dUDP in the cytosol. ATP:dUMP phosphotransferase (EC 2.7.4.4, 2.7.4.9), encoded by gva:HMPREF0424_1272.
- trdox + NADPH + H+ <=> trdrd + NADP in the cytosol. Thioredoxin Reductase (Nadph) (EC 1.6.4.5, 1.8.1.9), encoded by myv:G155_14230 or tmar:MARIT_0467 or bpf:BpOF4_05340 or gva:HMPREF0424_0054.
- CDP + trdrd <=> dCDP + H2O + trdox in the cytosol. 2'-Deoxycytidine diphosphate:oxidized-thioredoxin 2'-oxidoreductase (EC 1.17.4.1), encoded by gva:HMPREF0424_0177 or kcr:Kcr_0134 or gva:HMPREF0424_0176 or jpo:G7058_09485.
- dCMP + ATP + H+ <=> ADP + dCDP in the cytosol. Cytidylate Kinase (EC 2.7.4.14, 2.7.4.25), encoded by ske:Sked_19860.
- Deoxyuridine + Phosphate <=> deoxyribose-1-phosphate + Uracil in the cytosol. deoxyuridine:orthophosphate 2-deoxy-D-ribosyltransferase (EC 2.4.2.1, 2.4.2.23, 2.4.2.3), encoded by psyt:DSAG12_03462.
- ATP + CMP + H+ <=> ADP + CDP in the cytosol. Cytidylate Kinase (EC 2.7.4.14, 2.7.4.25), encoded by ske:Sked_19860.
- H2O + 2 ATP + L-Glutamine + H2CO3 => 2 ADP + Phosphate + L-Glutamate + 2 H+ + Carbamoylphosphate in the cytosol. CARBPSYN-RXN (EC 6.3.5.5), encoded by gva:HMPREF0424_0918 or ome:OLMES_5582 or haxi:HAALTHF_04080n or gva:HMPREF0424_0917.
- Carbamoylphosphate + L-Aspartate => N-Carbamoyl-L-aspartate + Phosphate + H+ in the cytosol. ASPCARBTRANS-RXN (EC 2.1.3.2), encoded by gva:HMPREF0424_0927.
- H+ + N-Carbamoyl-L-aspartate <=> H2O + S-Dihydroorotate in the cytosol. Dihydroorotase (EC 3.5.2.3), encoded by gva:HMPREF0424_0926.
- S-Dihydroorotate + NAD <=> Orotate + NADH + H+ in the cytosol. (S)-Dihydroorotate:Nad+ Oxidoreductase (EC 1.3.1.14, 1.3.3.2), encoded by gva:HMPREF0424_0923.
- PPi + H+ + Orotidylic acid <=> PRPP + Orotate in the cytosol. OPRT (EC 2.4.2.10), encoded by gva:HMPREF0424_0921.
- Chinone + S-Dihydroorotate <=> Quinol + Orotate in the cytosol. (S)-dihydroorotate:quinone oxidoreductase (EC 1.3.5.2), encoded by gva:HMPREF0424_0305.
- H2O + CMP <=> Cytosine + alpha-D-Ribose 5-phosphate in the cytosol. Cytidine-5'-Monophosphate Phosphoribohydrolase (EC 3.2.2.10), encoded by prag:EKN56_03970.
- Pseudouridine + ATP <=> Pseudouridine 5'-phosphate + ADP + H+ in the cytosol. ATP:pseudouridine 5'-phosphotransferase (EC 2.7.1.83), encoded by gva:HMPREF0424_0317.
- UppppU + H2O => UTP + H+ + UMP in the cytosol. P1,P4-Bis(5'-Uridyl)-Tetraphosphate Uridylohydrolase (EC 3.6.1.17), encoded by pas:Pars_2202 or tth:TT_C1859.
- H2O + ATP + L-Glutamine + UTP => ADP + Phosphate + L-Glutamate + CTP + 2 H+ in the cytosol. CTP synthase (EC 6.3.4.2), encoded by gva:HMPREF0424_0382.
- H2O + CTP + H+ <=> NH3 + UTP in the cytosol. CTP aminohydrolase (EC 3.5.4.13), encoded by gva:HMPREF0424_1348.
- ATP + NH3 + UTP => ADP + Phosphate + CTP + 2 H+ in the cytosol. Utp:Ammonia Ligase (Adp-Forming) (EC 6.3.4.2), encoded by gva:HMPREF0424_0382.
- H2O + dCMP => Deoxycytidine + Phosphate in the cytosol. 5'-Nucleotidase (Dcmp) (EC 3.1.3.-, 3.1.3.5), encoded by bana:BARAN1_0251.
- H2O + CMP => Cytidine + Phosphate in the cytosol. Cytidine-5'-Monophosphate Phosphohydrolase (EC 3.1.3.5, 3.1.3.91), encoded by bana:BARAN1_0251.
- dCTP + H2O + H+ <=> NH3 + dUTP in the cytosol. Dctp Deaminase (EC 3.5.4.13), encoded by gva:HMPREF0424_1348.
- dUTP + H2O => dUMP + PPi + 2 H+ in the cytosol. Dutp Pyrophosphatase (EC 3.6.1.19, 3.6.1.23), encoded by cst:CLOST_0588 or gva:HMPREF0424_0340 or gva:HMPREF0424_0703.
- 5-10-Methylenetetrahydrofolate + dUMP => dTMP + Dihydrofolate in the cytosol. 5,10-Methylenetetrahydrofolate:dUMP C-methyltransferase (EC 2.1.1.45), encoded by gva:HMPREF0424_0404.
- ATP + H+ + dTMP <=> dTDP + ADP in the cytosol. Thymidylate Kinase (EC 2.7.4.12, 2.7.4.13, 2.7.4.9), encoded by gva:HMPREF0424_1272.
- ATP + dTDP <=> TTP + ADP in the cytosol. Atp:Dtdp Phosphotransferase (EC 2.7.4.6), no gene assigned.
- H2O + dTMP => Thymidine + Phosphate in the cytosol. 5'-nucleotidase (dTMP) (EC 3.1.3.35, 3.1.3.5), encoded by bana:BARAN1_0251.
- 5-10-Methylenetetrahydrofolate + dUMP + FADH2 <=> FAD + Tetrahydrofolate + dTMP in the cytosol. 5,10-Methylenetetrahydrofolate,Nadph:Dump C-Methyltransferase (EC 2.1.1.148), no gene assigned.
- H2O + dUMP => Phosphate + Deoxyuridine in the cytosol. 5'-Nucleotidase (Dump) (EC 3.1.3.5), encoded by bana:BARAN1_0251.

Genes: gva:HMPREF0424_0927, gva:HMPREF0424_0916, gva:HMPREF0424_0925, myv:G155_14230, tmar:MARIT_0467, bpf:BpOF4_05340, gva:HMPREF0424_0054, gva:HMPREF0424_0177, kcr:Kcr_0134, gva:HMPREF0424_0176, jpo:G7058_09485, gva:HMPREF0424_0923, ske:Sked_19860, gva:HMPREF0424_0807, cst:CLOST_0588, gva:HMPREF0424_0340, gva:HMPREF0424_0703, gvg:HMPREF0421_20089, psyt:DSAG12_03462, gva:HMPREF0424_0918, ome:OLMES_5582, haxi:HAALTHF_04080n, gva:HMPREF0424_0917, gva:HMPREF0424_0921, gva:HMPREF0424_0305, gva:HMPREF0424_0382, gva:HMPREF0424_0404, prag:EKN56_03970, gva:HMPREF0424_1272, gva:HMPREF0424_0317, pas:Pars_2202, tth:TT_C1859, bana:BARAN1_0251, gva:HMPREF0424_1348, gva:HMPREF0424_0926

Subsystem: Pyrimidine metabolism